Selenocompound metabolism - Flavobacterium sp. CFS9
KEGG pathway flq00450
Organism: Flavobacterium sp. CFS9 (Prokaryotes > Bacteria > Bacteroidota > Flavobacterium)
Derived from the reference map by orthology, which does not show that the pathway is active here.
Only part of this genome's gene assignments is listed here.
Class: Metabolism > Metabolism of other amino acids

[Reactions]
- Selenate => Adenylyl selenate. ATP + Selenate <=> Diphosphate + Adenylyl selenate (R04929, EC 2.7.7.4). Catalysed by sulfate adenylyltransferase subunit 2: cysD (CFS9_20500).
